A KEGG organism pathway
Organism: Burkholderia sp. MS389 (Prokaryotes > Bacteria > Betaproteobacteria > Burkholderia)
Projected from a reference pathway through KEGG orthologs, so not all of it need apply to this organism.
Only part of this genome's gene assignments is listed here.

[Reactions]
Succinate + Quinone => Fumarate + Hydroquinone. Quinone + Succinate <=> Hydroquinone + Fumarate (R02164, EC 1.3.5.1). Catalysed by succinate dehydrogenase flavoprotein subunit: GJG85_29085; succinate dehydrogenase iron-sulfur subunit: GJG85_29090, GJG85_33535; succinate dehydrogenase cytochrome b subunit: sdhC (GJG85_29075); succinate dehydrogenase membrane anchor subunit: sdhD (GJG85_29080).
Ubiquinone + NADH + H+ => Ubiquinol + NAD+. Ubiquinone + NADH + H+ + 4 H+ <=> Ubiquinol + NAD+ + 4 H+ (R11945, EC 7.1.1.2). Catalysed by NADH-quinone oxidoreductase subunit A: GJG85_11990; NADH-quinone oxidoreductase subunit B: GJG85_11985; NADH-quinone oxidoreductase subunit C: GJG85_11980; NADH-quinone oxidoreductase subunit D: GJG85_11975; NADH-quinone oxidoreductase subunit E: nuoE (GJG85_11970); NADH-quinone oxidoreductase subunit F: nuoF (GJG85_11965); NADH-quinone oxidoreductase subunit G: GJG85_11960; NADH-quinone oxidoreductase subunit H: nuoH (GJG85_11955); NADH-quinone oxidoreductase subunit I: nuoI (GJG85_11950); NADH-quinone oxidoreductase subunit J: GJG85_11945; NADH-quinone oxidoreductase subunit K: nuoK (GJG85_11940); NADH-quinone oxidoreductase subunit L: nuoL (GJG85_11935); NADH-quinone oxidoreductase subunit M: GJG85_10940, GJG85_11930; NADH-quinone oxidoreductase subunit N: nuoN (GJG85_11925).

[Other genes on the map]
petA (GJG85_02145): (GenBank) ubiquinol-cytochrome c reductase iron-sulfur subunit [K00411; EC 7.1.1.8]
GJG85_02150: cytochrome bc complex cytochrome b subunit [K00412]
cydX (GJG85_08890): (GenBank) cytochrome bd-I oxidase subunit CydX [K00424; EC 7.1.1.7]
cydX (GJG85_14945): (GenBank) cytochrome bd-I oxidase subunit CydX [K00424; EC 7.1.1.7]
GJG85_14935: cytochrome bd-I ubiquinol oxidase subunit CydA [K00425; EC 7.1.1.7]
GJG85_24500: cytochrome ubiquinol oxidase subunit I [K00425; EC 7.1.1.7]
GJG85_34040: cytochrome ubiquinol oxidase subunit I [K00425; EC 7.1.1.7]
cydB (GJG85_14940): (GenBank) cytochrome d ubiquinol oxidase subunit II [K00426; EC 7.1.1.7]
cydB (GJG85_24505): (GenBank) cytochrome d ubiquinol oxidase subunit II [K00426; EC 7.1.1.7]
cydB (GJG85_34035): (GenBank) cytochrome d ubiquinol oxidase subunit II [K00426; EC 7.1.1.7]
ppk1 (GJG85_06480): (GenBank) polyphosphate kinase 1 [K00937; EC 2.7.4.1]
GJG85_12800: inorganic diphosphatase [K01507; EC 3.6.1.1]
atpB (GJG85_00730): F-type H+-transporting ATPase subunit a [K02108]
atpE (GJG85_00735): F-type H+-transporting ATPase subunit c [K02110]
GJG85_00750: F0F1 ATP synthase subunit alpha [K02111; EC 7.1.2.2, 7.2.2.1]
atpD (GJG85_00760): (GenBank) F0F1 ATP synthase subunit beta [K02112; EC 7.1.2.2, 7.2.2.1]
atpG (GJG85_00755): F-type H+-transporting ATPase subunit gamma [K02115]
atpG (GJG85_21345): F-type H+-transporting ATPase subunit gamma [K02115]
GJG85_15030: protoheme IX farnesyltransferase [K02257; EC 2.5.1.141]
GJG85_15065: cytochrome c oxidase assembly protein [K02258]
GJG85_15035: heme A synthase [K02259; EC 1.17.99.9]
ctaD (GJG85_15070): (GenBank) cytochrome c oxidase subunit I [K02274; EC 7.1.1.9]
ctaD (GJG85_31670): (GenBank) cytochrome c oxidase subunit I [K02274; EC 7.1.1.9]
coxB (GJG85_15075): (GenBank) cytochrome c oxidase subunit II [K02275; EC 7.1.1.9]
GJG85_31665: c-type cytochrome [K02275; EC 7.1.1.9]
coxB (GJG85_33380): (GenBank) cytochrome c oxidase subunit II [K02275; EC 7.1.1.9]
GJG85_15055: cytochrome c oxidase subunit 3 [K02276; EC 7.1.1.9]
GJG85_31675: cytochrome oxidase subunit III [K02276; EC 7.1.1.9]
GJG85_31680: bb3-type cytochrome oxidase subunit IV [K02276; EC 7.1.1.9]
GJG85_31685: cytochrome C oxidase subunit IV [K02277; EC 7.1.1.9]
cyoA (GJG85_10935): (GenBank) ubiquinol oxidase subunit II [K02297; EC 7.1.1.3]
cyoB (GJG85_10930): (GenBank) cytochrome o ubiquinol oxidase subunit I [K02298; EC 7.1.1.3]
cyoC (GJG85_10925): cytochrome o ubiquinol oxidase subunit III [K02299]
cyoD (GJG85_10920): cytochrome o ubiquinol oxidase subunit IV [K02300]
GJG85_20690: NAD(P)/FAD-dependent oxidoreductase [K03885; EC 1.6.5.9]
GJG85_26035: NAD(P)/FAD-dependent oxidoreductase [K03885; EC 1.6.5.9]
GJG85_28770: NAD(P)/FAD-dependent oxidoreductase [K03885; EC 1.6.5.9]
ctaD (GJG85_33385): (GenBank) cytochrome c oxidase subunit I [K15408; EC 7.1.1.9]
ppk2 (GJG85_17675): (GenBank) polyphosphate kinase 2 [K22468; EC 2.7.4.34]

The pathway described above: Oxidative phosphorylation - Burkholderia sp. MS389
KEGG pathway burm00190
Class: Metabolism > Energy metabolism

[Modules complete in this genome]
Cytochrome bd ubiquinol oxidase (M00153)
NADH:quinone oxidoreductase, prokaryotes (M00144)
Succinate dehydrogenase, prokaryotes (M00149)
Cytochrome bc1 complex respiratory unit (M00151)
Cytochrome c oxidase, prokaryotes (M00155)
Cytochrome o ubiquinol oxidase (M00417)
F-type ATPase, prokaryotes and chloroplasts (M00157)
